De Novo Triacylglycerol Biosynthesis TG(10:0/19:0/12:0) (SMP0104814, PW105855)

Organism: Rattus norvegicus
Category: Metabolic

Summary
A triglyceride (TG, triacylglycerol, TAG, or triacylglyceride) is an ester derived from glycerol and three fatty acids. Triglycerides are the main constituents of body fat in humans and other animals, as well as vegetable fat. They are also present in the blood to enable the bidirectional transference of adipose fat and blood glucose from the liver, and are a major component of human skin oils (Wikipedia). De novo biosynthesis of triglycerides is also known as the phosphatidic acid pathway, and it is mainly associated with the liver and adipose tissue. All membrane-localized enzymes are coloured dark green in the image. First, dihydroxyacetone phosphate (or glycerone phosphate) from glycolysis is used by the cytosolic enzyme glycerol-3-phosphate dehydrogenase [NAD(+)] to synthesize sn-glycerol 3-phosphate. Second, the mitochondrial outer membrane enzyme glycerol-3-phosphate acyltransferase esterifies an acyl-group to the sn-1 position of sn-glycerol 3-phosphate to form 1-acyl-sn-glycerol 3-phosphate (lysophosphatidic acid or LPA). The next three steps are localized to the endoplasmic reticulum membrane. The enzyme 1-acyl-sn-glycerol-3-phosphate acyltransferase converts LPA into phosphatidic acid (1,2-diacyl-sn-glycerol 3-phosphate) by esterifying an acyl-group to the sn-2 position of the glycerol backbone. Next, magnesium-dependent phosphatidate phosphatase catalyzes the conversion of phosphatidic acid into diacylglycerol. Last, the enzyme diacylglycerol O-acyltransferase synthesizes triacylglycerol from diacylglycerol and a fatty acyl-CoA.

Reactions
1. NADH + Dihydroxyacetone phosphate + Hydrogen Ion => NAD + Glycerol 3-phosphate; catalyst: Glycerol-3-phosphate dehydrogenase [NAD(+)], cytoplasmic (Gpd1l)
2. Decanoyl-CoA + Glycerol 3-phosphate => Coenzyme A + LPA(10:0/0:0); catalyst: Glycerol-3-phosphate acyltransferase 2, mitochondrial (Gpat2)
3. Transport: LPA(10:0/0:0) [Mitochondrial Outer Membrane] => LPA(10:0/0:0) [Endoplasmic Reticulum Membrane]
4. Nonadecanoyl-CoA + LPA(10:0/0:0) => Coenzyme A + PA(10:0/19:0); catalyst: 1-acylglycerol-3-phosphate O-acyltransferase 1
5. Water + PA(10:0/19:0) => Phosphate + DG(10:0/19:0/0:0); catalyst: Lipin 2
6. Lauroyl-CoA + DG(10:0/19:0/0:0) => Coenzyme A + TG(10:0/19:0/12:0); catalyst: Diacylglycerol O-acyltransferase (Dgat1)

Linked pathways
Glycolysis via Dihydroxyacetone phosphate

Proteins
Glycerol-3-phosphate dehydrogenase [NAD(+)] (Gpd1l, D3ZAP9); Glycerol-3-phosphate acyltransferase 2, mitochondrial (Gpat2, D3ZI76); 1-acylglycerol-3-phosphate O-acyltransferase 1; Lipin 2; Diacylglycerol O-acyltransferase 1 (Dgat1, Q9ERM3)

Metabolites
Coenzyme A; DG(10:0/19:0/0:0); Decanoyl-CoA; Dihydroxyacetone phosphate; Glycerol 3-phosphate; Hydrogen Ion; LPA(10:0/0:0); Lauroyl-CoA; NAD; NADH; Nonadecanoyl-CoA; PA(10:0/19:0); Phosphate; TG(10:0/19:0/12:0); Water